One subsystem of Diaphorobacter-nitroreducens (paromita98/RECONSTRUCTION-OF-GENOME-SCALE-METABOLIC-MODEL), a genome-scale metabolic model of Diaphorobacter nitroreducens: 9 reactions and 4 genes.

1. D-glucose-6-phosphate aldose-ketose-isomerase, EC 5.3.1.9
   D-glucose-6-phosphate <=> D-fructose-6-phosphate  (cytosol)
   Genes: NZ_CP016278_1_2470790_2469285
   KEGG R00771; MetaNetX MNXR106678

2. L-glutamine:D-fructose-6-phosphate isomerase (deaminating), EC 2.6.1.16, 5.3.1.19
   L-Glutamine + D-fructose-6-phosphate <=> L-Glutamate + D-Glucosamine phosphate  (cytosol)
   Genes: NZ_CP016278_1_2592573_2590666
   KEGG R00768; MetaNetX MNXR106675

3. L-glutamine:D-fructose-6-phosphate isomerase (deaminating), EC 2.6.1.16, 5.3.1.19
   L-Glutamine + 6-O-phosphonato-beta-D-fructofuranose <=> L-Glutamate + D-Glucosamine phosphate  (cytosol)
   Genes: NZ_CP016278_1_2592573_2590666

4. D-Glucosamine 1-phosphate 1,6-phosphomutase, EC 5.4.2.10
   D-Glucosamine1-phosphate <=> D-Glucosamine phosphate  (cytosol)
   Genes: NZ_CP016278_1_1475198_1473945
   KEGG R02060; MetaNetX MNXR102526

5. beta-D-Glucose 6-phosphate ketol-isomerase, EC 5.3.1.9
   beta-D-Glucose 6-phosphate <=> D-fructose-6-phosphate  (cytosol)
   Genes: NZ_CP016278_1_2470790_2469285

6. alpha-D-Glucose 6-phosphate ketol-isomerase, EC 5.3.1.9
   D-glucose-6-phosphate <=> beta-D-Glucose 6-phosphate  (cytosol)
   Genes: NZ_CP016278_1_2470790_2469285

7. Acetyl-CoA:D-glucosamine-1-phosphate N-acetyltransferase, EC 2.3.1.157
   Acetyl-CoA + D-Glucosamine1-phosphate => H+ + CoA + N-Acetyl-D-glucosamine1-phosphate  (cytosol)
   Genes: NZ_CP016278_1_2596897_2595482

8. UTP:N-acetyl-alpha-D-glucosamine-1-phosphate uridylyltransferase, EC 2.7.7.23
   UTP + N-Acetyl-D-glucosamine1-phosphate <=> PPi + UDP-N-acetylglucosamine  (cytosol)
   Genes: NZ_CP016278_1_2596897_2595482

9. alpha-D-Glucose 6-phosphate ketol-isomerase, EC 5.3.1.9
   6-O-phosphonato-alpha-D-glucopyranose <=> 6-O-phosphonato-beta-D-fructofuranose  (cytosol)
   Genes: NZ_CP016278_1_2470790_2469285

Subsystem: UDP-N-acetyl-D-glucosamine biosynthesis I